Exchange and demand reactions in an organism or community that the file does not name
Subsystem of Suppl1_candida_albicans_GSMM (mohammadmirhakkak/Calbicans_LRhamnosus_EpithelialCells_Interaction), a genome-scale metabolic model of an organism or community that the file does not name. It holds 234 reactions.

Boundary reactions, cytosol, both ways: D-glucose; H2O; oxygen; phosphate; Fe2+; sulfate; NH3; acetaldehyde; acetate; bicarbonate; ethanol; CO2; glycerol; 1,3-beta-D-Glucan; (R)-carnitine; (R)-lactate; (R)-mevalonate; (S)-3-methyl-2-oxopentanoate; (R)-malate; 1-acylglycerophosphocholine; 2'-deoxyadenosine; 2'-deoxyguanosine; 2'-deoxyinosine; 2'-deoxyuridine; 2-isopropylmalate; 2-methylbutanol; 2-oxoglutarate; 2-phenylethanol; 2-methylbutanal; 5-aminolevulinate; 8-amino-7-oxononanoate; xanthine; adenine; adenosine 3',5'-bisphosphate; adenosine; allantoate; allantoin; alpha,alpha-Trehalose; D-glucosamine 6-phosphate; citrate; cytidine; cytosine; D-arabinose; D-fructose; D-galactose; D-galacturonate; D-Sorbitol; D-Mannose; D-ribose; D-xylose; deoxycytidine; dTTP; episterol; ergosterol; ethanolamine; ethyl acetate; fecosterol; FMN; folic acid; formate; fumarate; gamma-aminobutyrate; glutathione disulfide; glutathione; glycine; glycolaldehyde; glyoxylate; guanine; guanosine; hypoxanthine; indol-3-ylacetaldehyde; inosine; isoamylol; isobutanol; isobutyraldehyde; L-alanine; L-arabinitol; L-arabinose; L-arginine; L-asparagine; L-aspartate; L-cysteine; L-glutamate; L-glutamine; L-histidine; L-isoleucine; L-leucine; L-lysine; L-methionine; L-phenylalanine; L-proline; L-serine; L-sorbose; L-threonine; L-tryptophan; L-tyrosine; L-valine; lanosterol; laurate; maltose; nicotinate; NMN; octanoate; D-ornithine; L-ornithine; oxaloacetate; palmitate; palmitoleate; pectin; phenethyl acetate; phenylacetaldehyde; putrescine; pyridoxine; pyruvate; riboflavin; S-adenosyl-L-methionine; S-methyl-L-methionine; sn-glycero-3-phosphocholine; spermidine; spermine; stearate; succinate; sucrose; thiamin diphosphate; thiamin; TMP; thymidine; tryptophol; uracil; urea; uridine; xanthosine; xylitol; zymosterol; 14-demethyllanosterol; ergosta-5,7,22,24(28)-tetraen-3beta-ol; butyrate; raffinose; melibiose; (R)-pantothenate; 2-deoxy-D-glucose 6-phosphate; 3',5'-cyclic AMP; O-phospho-L-serine; D-glucosamine; thiosulfate; L-citrulline; methylamine; 2-phenylethylamine; agmatine; adenosine 2'-monophosphate.
Boundary reactions, cytosol, both ways: AMP; ala-asp; diphosphate; gly-met; 5-oxo-L-proline; maltotriose; biuret; L-homoserine; 2-Acetamido-2-deoxy-D-mannose; 4-hydroxyphenylacetate; 3-sulfino-L-alanine; phosphoenolpyruvate; UMP; alpha-D-glucose 1-phosphate; 2-oxobutanoate; ala-leu; guanosine 2'-monophosphate; L-alanyl-L-glutamine; L-threonine O-3-phosphate; tyramine; formamide; choline phosphate; 1,2-Propanediol; 2-deoxy-D-glucose; D-mannose 6-phosphate; cytidine 2'-monophosphate; 2-phosphoglycolate; L-Ala-L-Glu; CMP; 2',3'-Cyclic GMP; L-methionine S-oxide; gly-gln; 2',3'-cyclic AMP; 2',3'-Cyclic UMP; cytidine 2',3'-cyclic monophosphate; D-methionine; D-mannose 1-phosphate; 2-phospho-D-glycerate; (S)-malate; GMP; D-O-Phosphoserine; N-acetyl-L-glutamate; 4-hydroxybenzoate; ala-his; 3',5'-cyclic GMP; 3',5'-cyclic CMP; 5-aminopentanoate; histamine; Cystathionine; urate; dTMP; D-glucose 6-phosphate; acetoacetate; glycolate; propionate; Cys-Gly; gly-asn; ala-gly; aminoacetaldehyde; D-mannitol; D-fructose 6-phosphate; uridine 2'-monophosphate; 6-Phospho-D-gluconate; Ethanolamine phosphate; ala-thr; (S)-lactate; glycerone; Dextrin; 4-imidazoleacetate; acetamide; glycyl-L-glutamate; 3-phospho-D-glycerate; D-gluconate; taurine; myo-inositol; hypotaurine; L-cysteate; decanoate; 2-Acetamido-2-deoxy-D-glucose; ethylamine; PPPi; carbamoyl phosphate; myo-inositol hexakisphosphate; lipoamide.